One subsystem of Lactobacillus acetotolerans DSM 20749 = JCM 3825 (Tjmoutinho/Lactobacillus), a genome-scale metabolic model of Lactobacillus acetotolerans DSM 20749 = JCM 3825: 4 reactions and 2 genes.
The model file names no subsystems; reactions are grouped by the subsystem or pathway that their identifiers have in BiGG, VMH, KEGG or MetaCyc, so a group may be only a fragment of its pathway.

1. Palmitoyl-CoA:retinol O-acyltransferase, EC 2.3.1.76
   Palmitoyl-CoA + Retinol ⇌ CoA + Retinol palmitate  (cytosol)
   Genes: 1423714_._4_._peg_._654

2. Acyl-CoA:retinol O-acyltransferase, EC 2.3.1.76
   Retinol + Acyl-CoA ⇌ CoA + H+ + Retinyl ester  (cytosol)
   Genes: 1423714_._4_._peg_._654

3. Retinol:NAD+ oxidoreductase, EC 1.1.1.1, 1.1.1.105
   NAD + Retinol ⇌ NADH + H+ + Retinal  (cytosol)
   Genes: 1423714_._4_._peg_._1255

4. Palmitoyl-CoA:retinol O-acyltransferase, EC 2.3.1.76
   Palmitoyl-CoA + 11-cis-Retinol ⇌ CoA + 11-cis-Retinyl palmitate  (cytosol)
   Genes: 1423714_._4_._peg_._654

Genes: 1423714_._4_._peg_._654, 1423714_._4_._peg_._1255

Subsystem: Retinol metabolism